KBase model GCF_000789395.1: Peptidoglycan biosynthesis
Organism: Clostridium baratii str. Sullivan
5 reactions and 3 genes.
The model file names no subsystems; reactions are grouped by the subsystem or pathway that their identifiers have in BiGG, VMH, KEGG or MetaCyc, so a group may be only a fragment of its pathway.

- H2O + Bactoprenyl diphosphate => Phosphate + 2 H+ + Undecaprenylphosphate in the cytosol. Undecaprenyl-diphosphate phosphohydrolase (EC 3.6.1.27), encoded by U729_RS09935.
- Undecaprenylphosphate + UDPMurAc(oyl-L-Ala-D-gamma-Glu-L-Lys-D-Ala-D-Ala) <=> UMP + MurAc(oyl-L-Ala-D-gamma-Glu-L-Lys-D-Ala-D-Ala)-diphospho- undecaprenol in the cytosol. UDPMurAc(oyl-L-Ala-D-gamma-Glu-L-Lys-D-Ala-D-Ala):undecaprenyl-phosphate phospho-N-acetylmuramoyl-pentapeptide-transferase (EC 2.7.8.13), encoded by U729_RS14060.
- Undecaprenylphosphate + UDP-N-acetylmuramoyl-L-alanyl-D-glutamyl-6-carboxy-L-lysyl-D-alanyl- D-alanine <=> UMP + Undecaprenyl-diphospho-N-acetylmuramoyl-L-alanyl-D-glutamyl-meso-2-6-diaminopimeloyl-D-alanyl-D-alanine in the cytosol. UDP-N-acetylmuramoyl-L-alanyl-gamma-D-glutamyl-meso-2,6-diaminopimeloyl-D-alanyl-D-alanine:undecaprenyl-phosphate phospho-N-acetylmuramoyl-pentapeptide-transferase (EC 2.7.8.13), encoded by U729_RS14060.
- UDP-N-acetylglucosamine + Undecaprenyl-diphospho-N-acetylmuramoyl-L-alanyl-D-glutamyl-meso-2-6-diaminopimeloyl-D-alanyl-D-alanine <=> UDP + Undecaprenyl-diphospho-N-acetylmuramoyl--N-acetylglucosamine-L-ala-D-glu-meso-2-6-diaminopimeloyl-D-ala-D-ala in the cytosol. UDP-N-acetyl-D-glucosamine:undecaprenyl-diphospho-N-acetylmuramoyl-L-alanyl-gamma-D-glutamyl-meso-2,6-diaminopimeloyl-D-alanyl-D-alanine 4-beta-N-acetylglucosaminlytransferase (EC 2.4.1.227), encoded by U729_RS00485.
- UDP-N-acetylglucosamine + MurAc(oyl-L-Ala-D-gamma-Glu-L-Lys-D-Ala-D-Ala)-diphospho- undecaprenol <=> UDP + Undecaprenyl-diphospho-N-acetylmuramoyl-(N-acetylglucosamine)-L-alanyl-gamma-D-glutamyl-L-lysyl-D-alanyl-D-alanine in the cytosol. UDP-N-acetyl-D-glucosamine:N-acetyl-alpha-D-muramyl(oyl-L-Ala-gamma-D-Glu-L-Lys-D-Ala-D-Ala)-diphosphoundecaprenol 4-beta-N-acetylglucosaminlytransferase (EC 2.4.1.227), encoded by U729_RS00485.